p-cymene degradation to p-cumate in an organism or community that the file does not name
Subsystem of filtered-Reactions.tbl (DriesClose/Validation-PaRMMoSaHN), a genome-scale metabolic model of an organism or community that the file does not name. It holds 5 reactions and 2 genes.

1. Benzaldehyde:NAD+ oxidoreductase (rxn01032_c0), EC 1.2.1.28
   H2O + NAD + Benzaldehyde <-> 2 H+ + NADH + Benzoate  (cytosol)
   Genes: BCPNCO_18690
   KEGG R01419, R01486; MetaNetX MNXR96365

2. Gentisate aldehyde:NAD+ oxidoreductase (rxn01918_c0), EC 1.2.1.29
   H2O + NAD + Gentisate aldehyde <-> 2 H+ + NADH + Gentisate  (cytosol)
   Genes: BCPNCO_18690
   KEGG R02655; MetaNetX MNXR105348

3. 4-Hydroxyphenylacetaldehyde:NAD+ oxidoreductase (rxn01943_c0), EC 1.2.1.29
   H2O + NAD + 4-Hydroxyphenylacetaldehyde <-> 2 H+ + NADH + 4-Hydroxyphenylacetate  (cytosol)
   Genes: BCPNCO_18690
   MetaNetX MNXR95004

4. 3,4-Dihydroxyphenylacetaldehyde:NAD+ oxidoreductase (rxn02364_c0), EC 1.2.1.3, 1.1.1.70
   H2O + NAD + Protocatechuatealdehyde <-> 2 H+ + NADH + Homoprotocatechuate  (cytosol)
   Genes: BCPNCO_18690 or BCPNCO_19415
   KEGG R03300; MetaNetX MNXR94831

5. p-cumic aldehyde:NAD+ oxidoreductase (rxn03550_c0), EC 1.2.1.29
   H2O + NAD + Cuminaldehyde <-> 2 H+ + NADH + p-Cumate  (cytosol)
   Genes: BCPNCO_18690
   KEGG R05235; MetaNetX MNXR109411